# Cardiolipin Biosynthesis CL(20:5(5Z,8Z,11Z,14Z,17Z)/20:2(11Z,14Z)/22:6(4Z,7Z,10Z,13Z,16Z,19Z)/20:4(5Z,8Z,11Z,14Z)) (SMP0330322)

Organism: Mus musculus
Category: Metabolite Pathway / Metabolic

## Description
Cardiolipin (CL) is an important component of the inner mitochondrial membrane where it constitutes about 20% of the total lipid composition. It is essential for the optimal function of numerous enzymes that are involved in mitochondrial energy metabolism (Wikipedia). Cardiolipin biosynthesis occurs mainly in the mitochondria, but there also exists an alternative synthesis route for CDP-diacylglycerol that takes place in the endoplasmic reticulum. This second route may supplement this pathway. All membrane-localized enzymes are coloured dark green in the image. First, dihydroxyacetone phosphate (or glycerone phosphate) from glycolysis is used by the cytosolic enzyme glycerol-3-phosphate dehydrogenase [NAD(+)] to synthesize sn-glycerol 3-phosphate. Second, the mitochondrial outer membrane enzyme glycerol-3-phosphate acyltransferase esterifies an acyl-group to the sn-1 position of sn-glycerol 3-phosphate to form 1-acyl-sn-glycerol 3-phosphate (lysophosphatidic acid or LPA). Third, the enzyme 1-acyl-sn-glycerol-3-phosphate acyltransferase converts LPA into phosphatidic acid (PA or 1,2-diacyl-sn-glycerol 3-phosphate) by esterifying an acyl-group to the sn-2 position of the glycerol backbone. PA is then transferred to the inner mitochondrial membrane to continue cardiolipin synthesis. Fourth, magnesium-dependent phosphatidate cytidylyltransferase catalyzes the conversion of PA into CDP-diacylglycerol. Fifth, CDP-diacylglycerol--glycerol-3-phosphate 3-phosphatidyltransferase synthesizes phosphatidylglycerophosphate (PGP). Sixth, phosphatidylglycerophosphatase and protein-tyrosine phosphatase dephosphorylates PGP to form phosphatidylglycerol (PG). Last, cardiolipin synthase catalyzes the synthesis of cardiolipin by transferring a phosphatidyl group from a second CDP-diacylglycerol to PG. It requires a divalent metal cation cofactor.

## References
PMID 3027100, PMID 3755721, PMID 3015943, PMID 1721057, PMID 16682971, PMID 16141072